One subsystem of 119602.564 (emmamglass/PATHGENN), a genome-scale metabolic model of Streptococcus dysgalactiae subsp. equisimilis: 6 reactions and 9 genes.
The model file names no subsystems; reactions are grouped by the subsystem or pathway that their identifiers have in BiGG, VMH, KEGG or MetaCyc, so a group may be only a fragment of its pathway.
Identifiers like kal:KALB_1452 are KEGG genes, often of other species, which seem to stand in for this genome's matching genes.

1. Anaerobic Cobalt Chelatase, EC 4.99.1.3
   Co2+ + Sirohydrochlorin ⇌ Cobalt-precorrin 2 + 2 H+  (cytosol)
   Genes: kal:KALB_1452

2. Coproporphyrinogen-Iii:S-Adenosyl-L-Methionine Oxidoreductase(Decarboxylating), EC 1.3.98.3, 1.3.99.22
   CoproporphyrinogenIII + 2 S-Adenosyl-L-methionine ⇌ ProtoporphyrinogenIX + 2 5'-Deoxyadenosine + 2 CO2 + 2 L-Methionine  (cytosol)
   Genes: bwh:A9C19_05950

3. S-Adenosyl-L-Methionine:Cobalt-Precorrin-5B (C1)-Methyltransferase, EC 2.1.1.195
   Cobalt-precorrin 5B + S-Adenosyl-L-methionine ⇌ Cobalt-precorrin 6 + S-Adenosyl-homocysteine + H+  (cytosol)
   Genes: fpr:FP2_02770 or pth:PTH_0951 or fpa:FPR_29210

4. adenosylcobyric acid synthase (glutamine-hydrolysing), EC 6.3.5.10
   Adenosyl cobyrinate diamide + 4 H2O + 4 ATP + 4 L-Glutamine ⇌ Adenosylcobyric acid + 4 ADP + 4 Phosphate + 4 L-Glutamate + 4 H+  (cytosol)
   Genes: lgn:ABM34_00760

5. CobT, EC 2.4.2.21
   Dimethylbenzimidazole + Nicotinate ribonucleotide ⇌ H+ + Niacin + alpha-Ribazole 5'-phosphate  (cytosol)
   Genes: bpsa:BBU_1201 or bpl:BURPS1106A_1037

6. alpha-ribazole 5-phosphate phosphatase, EC 3.1.3.73
   alpha-Ribazole 5'-phosphate + H2O → alpha-Ribazole + Phosphate  (cytosol)
   Genes: cig:E7741_09155

Subsystem: Porphyrin and chlorophyll metabolism